Glycolysis / Gluconeogenesis in an organism or community that the file does not name
Subsystem of E. coli iJR904 (bioasp/meneco-pp), a genome-scale metabolic model of an organism or community that the file does not name. It holds 12 reactions.
The model file names no subsystems; reactions are grouped by the subsystem or pathway that their identifiers have in BiGG, VMH, KEGG or MetaCyc, so a group may be only a fragment of its pathway.

reaction | equation | compartment | EC | gene rule | PMID
G1PPpp: Glucose-1-phosphatase | D-Glucose 1-phosphate + H2O => glc-D + Phosphate | periplasm | 3.1.3.10 | - | -
G6PP: Glucose-6-phosphate phosphatase | D-Glucose 6-phosphate + H2O => Phosphate + glc-D | cytosol | 3.1.3.58, 3.1.3.9 | - | -
PDH: Pyruvate dehydrogenase | CoA + NAD+ + Pyruvate => CO2 + Acetyl-CoA + NADH | cytosol | 1.2.1, 1.2.1.51, 1.2.4.1 | - | -
PGM: Phosphoglycerate mutase | D-Glycerate 2-phosphate <=> 3-Phospho-D-glycerate | cytosol | 5.4.2.1, 5.4.2.11, 5.4.2.12 | - | -
FBA: Fructose-bisphosphate aldolase | D-Fructose 1,6-bisphosphate <=> Glyceraldehyde 3-phosphate + Dihydroxyacetone phosphate | cytosol | 4.1.2.13 | - | -
GAPD: Glyceraldehyde-3-phosphate dehydrogenase | Glyceraldehyde 3-phosphate + NAD+ + Phosphate <=> H+ + 3-Phospho-D-glyceroyl phosphate + NADH | cytosol | 1.2.1.12, 1.2.1.59 | - | -
FBP: Fructose-bisphosphatase | D-Fructose 1,6-bisphosphate + H2O => Phosphate + D-Fructose 6-phosphate | cytosol | 3.1.3.11 | - | -
PFK: Phosphofructokinase | ATP C10H12N5O13P3 + D-Fructose 6-phosphate => ADP C10H12N5O10P2 + H+ + D-Fructose 1,6-bisphosphate | cytosol | 2.7.1.11 | - | -
GLBRAN2: 1,4-alpha-glucan branching enzyme (glycogen -> bglycogen) | Glycogen C6H10O5 => Branching glycogen | cytosol | 2.4.1.18 | - | -
GLCP2: Glycogen phosphorylase | Branching glycogen + Phosphate => D-Glucose 1-phosphate | cytosol | 2.4.1.1 | - | -
GLDBRAN2: Glycogen debranching enzyme (bglycogen -> glycogen) | Branching glycogen => Glycogen C6H10O5 | cytosol | 2.4.1.18 | - | -
GLCP: Glycogen phosphorylase | Glycogen C6H10O5 + Phosphate => D-Glucose 1-phosphate | cytosol | - | - | -